One subsystem of Model Exported from COBRA Toolbox (Apolinario8/UC_projeto), a genome-scale metabolic model of an organism or community that the file does not name: 39 reactions and 21 genes.
The model file names no subsystems; reactions are grouped by the subsystem or pathway that their identifiers have in BiGG, VMH, KEGG or MetaCyc, so a group may be only a fragment of its pathway.

1. chlorophyllase, EC 3.1.1.14
   Chlorophyll a + H2O => Chlorophyllide a + Phytol  (chloroplast)
   Genes: COBRAProtein596

2. chlorophyllide a demetalase
   Chlorophyllide a <=> Magnesium + Pheophorbide a  (chloroplast)

3. Mg-protoporphyrin IX magnesium-lyase, EC 6.6.1.1
   ATP + H2O + Magnesium + Protoporphyrin IX => ADP + H+ + Magnesium protoporphyrin IX + Phosphate  (chloroplast)
   Genes: (COBRAProtein592 and COBRAProtein594 and COBRAProtein593) or (COBRAProtein592 and COBRAProtein594 and COBRAProtein595)

4. S-adenosyl-L-methionine:Mg-protoporphyrin IX methyltransferase
   S-Adenosyl-L-methionine + Magnesium protoporphyrin IX <=> S-Adenosyl-L-homocysteine + H+ + Magnesium protoporphyrin IX monomethyl ester  (chloroplast)
   Genes: COBRAProtein611

5. Mg-protoporphyrin IX monomethyl ester (oxidative) cyclase I
   H+ + Magnesium protoporphyrin IX monomethyl ester + NADPH + O2 => H2O + 13(1)-Hydroxy-magnesium-protoporphyrin IX 13-monomethyl ester + NADP+  (chloroplast)
   Genes: COBRAProtein610

6. Mg-protoporphyrin IX monomethyl ester (oxidative) cyclase II, EC 1.14.13.81
   2 H+ + 13(1)-Hydroxy-magnesium-protoporphyrin IX 13-monomethyl ester + NADPH + O2 => 2 H2O + NADP+ + 13(1)-Oxo-magnesium-protoporphyrin IX 13-monomethyl ester  (chloroplast)
   Genes: COBRAProtein610

7. Mg-protoporphyrin IX monomethyl ester (oxidative) cyclase III
   NADPH + O2 + 13(1)-Oxo-magnesium-protoporphyrin IX 13-monomethyl ester => Divinylprotochlorophyllide a + 2 H2O + NADP+  (chloroplast)
   Genes: COBRAProtein610

8. divinylprotochlorophyllide oxidoreductase (light-dependent, 450 nm)
   Divinylprotochlorophyllide a + H+ + NADPH + photon (417 to 472 nm, indigo/blue) => Divinyl chlorophyllide a + NADP+  (chloroplast)
   Genes: COBRAProtein602

9. divinyl chlorophyllide vinyl-reductase, EC 1.3.1.75
   Divinyl chlorophyllide a + H+ + NADPH <=> Chlorophyllide a + NADP+  (chloroplast)
   Genes: COBRAProtein601

10. chlorophyllide a oxidase
   Chlorophyllide a + O2 <=> Chlorophyllide b + H2O  (chloroplast)
   Genes: COBRAProtein598

11. divinylprotochlorophyllide oxidoreductase (light-dependent, 648 nm)
   Divinylprotochlorophyllide a + H+ + NADPH + photon (608 to 666 nm, orange/red) => Divinyl chlorophyllide a + NADP+  (chloroplast)
   Genes: COBRAProtein602

12. divinylprotochlorophyllide vinyl-reductase
   Divinylprotochlorophyllide a + H+ + NADPH <=> NADP+ + Protochlorophyllide a  (chloroplast)
   Genes: COBRAProtein601

13. protochlorophyllide oxidoreductase (light-dependent, 450 nm)
   H+ + NADPH + Protochlorophyllide a + photon (417 to 472 nm, indigo/blue) => Chlorophyllide a + NADP+  (chloroplast)
   Genes: COBRAProtein602

14. protochlorophyllide oxidoreductase (light-dependent, 648 nm)
   H+ + NADPH + Protochlorophyllide a + photon (608 to 666 nm, orange/red) => Chlorophyllide a + NADP+  (chloroplast)
   Genes: COBRAProtein602

15. protochlorophyllide reductase (light-independent)
   2 ATP + 2 Reduced ferredoxin + 2 H2O + Protochlorophyllide a => 2 ADP + Chlorophyllide a + 2 Oxidized ferredoxin + 2 Phosphate  (chloroplast) Closed in the default model.

16. pheophorbide demethoxycarbonylase
   3 H+ + Pheophorbide a <=> methyl formate + Pyropheophorbide a  (chloroplast)

17. chlorophyll a synthase (geranylgeranyl), EC 2.5.1, 2.5.1.62
   Chlorophyllide a + Geranylgeranyl diphosphate => geranylgeranyl-Chlorophyllide a + H+ + Diphosphate  (thylakoid)
   Genes: COBRAProtein597

18. geranylgeranyl-chlorophyllide a reductase, EC 1.3.1.83
   geranylgeranyl-Chlorophyllide a + 3 H+ + 3 NADPH => Chlorophyll a + 3 NADP+  (thylakoid)
   Genes: COBRAProtein132

19. chlorophyll a demetalase
   Chlorophyll a + H+ <=> Magnesium + Pheophytin a  (thylakoid)

20. chlorophyll a epimerase
   Chlorophyll a <=> Chlorophyll a'  (thylakoid)
   Genes: (COBRAProtein592 and COBRAProtein594 and COBRAProtein593) or (COBRAProtein592 and COBRAProtein594 and COBRAProtein595)

21. chlorophyll a synthase (phytyl), EC 2.5.1.62
   Chlorophyllide a + Phytyl diphosphate => Chlorophyll a + H+ + Diphosphate  (thylakoid)
   Genes: COBRAProtein597

22. chlorophyll b synthase (geranylgeranyl)
   Chlorophyllide b + Geranylgeranyl diphosphate => geranylgeranyl-Chlorophyllide b + H+ + Diphosphate  (thylakoid)
   Genes: COBRAProtein597

23. geranylgeranyl-chlorophyllide b reductase
   geranylgeranyl-Chlorophyllide b + 3 H+ + 3 NADPH => Chlorophyll b + 3 NADP+  (thylakoid)
   Genes: COBRAProtein132

24. chlorophyll b synthase (phytyl), EC 2.5.1.62
   Chlorophyllide b + Phytyl diphosphate => Chlorophyll b + H+ + Diphosphate  (thylakoid)
   Genes: COBRAProtein597

25. coproporphyrinogen III oxidase
   Coproporphyrinogen III + 3 NADP+ <=> Coproporphyrin III + 3 H+ + 3 NADPH  (chloroplast)

26. heme c ligase (chloroplast), EC 4.4.1.17
   Apocytochrome c + 2 H+ + Protoheme <=> Cytochrome c  (chloroplast)
   Genes: COBRAProtein608

27. heme c ligase (mitochondria), EC 4.4.1.17
   Apocytochrome c + 2 H+ + Protoheme <=> Cytochrome c  (mitochondrion)
   Genes: COBRAProtein608

28. heme o synthase (mitochondria), EC 2.5.1.-
   trans,trans-Farnesyl diphosphate + H+ + H2O + Protoheme => Heme O + Diphosphate  (mitochondrion)
   Genes: COBRAProtein609

29. heme a synthase (mitochondria), EC 1.3
   Heme O + O2 => H2O + Heme A  (mitochondrion)
   Genes: COBRAProtein607

30. porphobilinogen deaminase, EC 2.5.1.61, 4.3.1.8
   H2O + 4 Porphobilinogen <=> Hydroxymethylbilane + 4 Ammonium  (chloroplast)
   Genes: COBRAProtein612

31. uroporphyrinogen I synthase
   Hydroxymethylbilane => H2O + Uroporphyrinogen I  (chloroplast)

32. uroporphyrinogen I reductase
   3 NADP+ + Uroporphyrinogen I <=> 3 H+ + 3 NADPH + Uroporphyrin I  (chloroplast)

33. uroporphyrinogen decarboxylase (uroporphyrinogen I), EC 4.1.1.37
   4 H+ + Uroporphyrinogen I => 4 CO2 + Coproporphyrinogen I  (chloroplast)
   Genes: COBRAProtein619 or COBRAProtein620

34. coproporphyrinogen I oxidase
   Coproporphyrinogen I + 3 NADP+ <=> Coproporphyrin I + 3 H+ + 3 NADPH  (chloroplast)

35. uroporphyrinogen III oxidase
   3 NADP+ + Uroporphyrinogen III <=> 3 H+ + 3 NADPH + Uroporphyrin III  (chloroplast)

36. apoferritin Fe3-loading reaction (spontaneous)
   Apoferritin + Fe3+ => Transferrin[Fe(III)]2  (chloroplast)

37. transferrin[Fe(II)]2:NAD+ oxidoreductase, EC 1.16.1.2
   H+ + NADH + Transferrin[Fe(III)]2 <=> NAD+ + Transferrin[Fe(II)]2  (chloroplast)
   Genes: COBRAProtein616 or COBRAProtein615

38. release of Fe(II) from transferrin
   Transferrin[Fe(II)]2 => Apotransferrin + Fe2+  (chloroplast)

39. ferroxidase, EC 1.16.3.1
   4 Fe2+ + 4 H+ + O2 => 4 Fe3+ + 2 H2O  (chloroplast)
   Genes: COBRAProtein604

Subsystem: Porphyrin and chlorophyll metabolism